CoA synthesis in Lactobacillus paracasei subsp paracasei 8700 2
Subsystem of AGORA2 Lactobacillus paracasei subsp paracasei 8700 2, a genome-scale metabolic model of Lactobacillus paracasei subsp paracasei 8700 2, version 2.01. It holds 9 reactions and 7 genes.
Reactions are grouped by the subsystem they have in other AGORA2 strains.

reaction | equation | compartment | EC | gene rule | PMID
acyl-carrier protein synthase | apoprotein + CoA -> acyl carrier protein + H+ + adenosine 3,5-bismonophosphate(4-) | cytoplasm | 2.7.8.7 | 537973.8.peg.1062 | -
2-dehydropantoate 2-reductase | 2-Dehydropantoate + H+ + NADPH -> NADP+ + (R)-Pantoate | cytoplasm | 1.1.1.169 | 537973.8.64.peg | -
Pantothenate Kinase | ATP + (R)-Pantothenate -> D-4-Phosphopantothenate + ADP + H+ | cytoplasm | 2.7.1.33 | 537973.8.1791_7.peg | -
Phosphopantothenate-Cysteine Ligase | D-4-Phosphopantothenate + ATP + L-cysteine -> N-((R)-4-Phosphopantothenoyl)-L-cysteine + AMP + H+ + Diphosphate | cytoplasm | 6.3.2.-, 6.3.2.5 | 537973.8.peg.661 | -
Phosphopantothenoylcysteine Decarboxylase | N-((R)-4-Phosphopantothenoyl)-L-cysteine + H+ -> CO2 + Pantetheine 4-phosphate | cytoplasm | 4.1.1.36 | 537973.8.661.peg | -
Phosphopantetheine Adenylyltransferase (Ec 2.7.7.3) | ATP + H+ + Pantetheine 4-phosphate -> Dephospho-CoA + Diphosphate | cytoplasm | - | 537973.8.187_15.peg | -
Dephospho Coenzyme A Kinase | ATP + Dephospho-CoA -> ADP + CoA + H+ | cytoplasm | 2.7.1.24 | 537973.8.738_12.peg | -
ATP:Pantothenate 4-Phosphotransferase | ATP + pantetheine <-> ADP + H+ + Pantetheine 4-phosphate | cytoplasm | 2.7.1.33 | 537973.8.1791_7.peg | -
(R)-4-Phosphopantothenate:L-Cysteine Ligase Ec:6.3.2.5 | D-4-Phosphopantothenate + CTP + L-cysteine -> N-((R)-4-Phosphopantothenoyl)-L-cysteine + CMP + H+ + Diphosphate | cytoplasm | 6.3.2.5 | 537973.8.661.peg | -

Genes: 537973.8.peg.1062, 537973.8.738_12.peg, 537973.8.64.peg, 537973.8.1791_7.peg, 537973.8.661.peg, 537973.8.peg.661, 537973.8.187_15.peg